One subsystem of Enterobacter-Hormaechei (paromita98/RECONSTRUCTION-OF-GENOME-SCALE-METABOLIC-MODEL), a genome-scale metabolic model of Enterobacter hormaechei: 6 reactions and 6 genes.

reaction | equation | compartment | EC | gene rule | PMID
(R)-3-Hydroxytetradecanoly-[acyl-carrier-protein]:UDP-N-acetyl-glucosamine 3-O-(3-hydroxytetradecanoyl)transferase | UDP-N-acetylglucosamine + HMA → UDP-3-O-(beta-hydroxymyristoyl)-N-acetylglucosamine + ACP | cytosol | 2.3.1.129 | NZ_CP035385_1_828565_829350 | -
UDP-3-O-[(3R)-3-hydroxymyristoyl]-N-acetylglucosamine amidohydrolase | H2O + UDP-3-O-(beta-hydroxymyristoyl)-N-acetylglucosamine ⇌ Acetate + UDP-3-O-(beta-hydroxymyristoyl)-D-glucosamine | cytosol | 3.5.1.108 | NZ_CP035385_1_732391_733302 | -
(3R)-3-hydroxymyristoyl-[acyl-carrier protein]:UDP-3-O-[(3R)-3-hydroxymyristoyl]-alpha-D-glucosamine N-acetyltransferase | UDP-3-O-(beta-hydroxymyristoyl)-D-glucosamine + HMA → H+ + UDP-2,3-bis(3-hydroxytetradecanoyl)glucosamine + ACP | cytosol | 2.3.1.191 | NZ_CP035385_1_826982_827986 | -
UDP-2,3-bis[(3R)-3-hydroxymyristoyl]-alpha-D-glucosamine 2,3-bis[(3R)-3-hydroxymyristoyl]-beta-D-glucosaminyl 1-phosphate phosphohydrolase | H2O + UDP-2,3-bis(3-hydroxytetradecanoyl)glucosamine → 2 H+ + UMP + Lipid X | cytosol | 3.6.1.54 | NZ_CP035385_1_1114849_1114130 | -
UDP-2,3-bis(3-hydroxytetradecanoyl)glucosamine:2,3-bis-(3-hydroxytetradecanoyl)-alpha-D-glucosaminyl-1-phosphate 2,3-bis(3-hydroxytetradecanoyl)-glucosaminyltransferase | UDP-2,3-bis(3-hydroxytetradecanoyl)glucosamine + Lipid X ⇌ UDP + Lipid A disaccharide | cytosol | 2.4.1.182 | NZ_CP035385_1_829350_830447 | -
ATP:2,3,2',3'-tetrakis(3-hydroxytetradecanoyl)-D-glucosaminyl-beta-D-1,6-glucosaminyl-alpha-phosphate 4-O'-phosphotransferase | ATP + Lipid A disaccharide → H+ + ADP + Lipid IV(A) | cytosol | 2.7.1.130 | NZ_CP035385_1_1564638_1565537 | -

Subsystem: lipid IVA biosynthesis (P. gingivalis)